2702.150 (emmamglass/Gardnerella_Pangenome): genome-scale metabolic model of Gardnerella vaginalis
File 2702.150.sbml in the GitHub repository emmamglass/Gardnerella_Pangenome.

The model has 738 reactions, 799 metabolites and 453 genes. Metabolites by compartment: cytosol 753, extracellular 46.
The model file names no subsystems; reactions are grouped by the subsystem or pathway that their identifiers have in BiGG, VMH, KEGG or MetaCyc, so a group may be only a fragment of its pathway.

Subsystems (reactions, genes):
- Reactions with no subsystem: 97, 61
- Purine metabolism: 70, 68
- Exchange and demand reactions: 47, 0
- Transport: 44, 0
- Pyrimidine metabolism: 40, 50
- Fatty acid biosynthesis: 37, 6
- Aminoacyl-tRNA biosynthesis: 22, 24
- Cysteine and methionine metabolism: 19, 20
- Glycolysis / Gluconeogenesis: 17, 21
- Starch and sucrose metabolism: 15, 19
- One carbon pool by folate: 14, 9
- Phenylalanine, tyrosine and tryptophan biosynthesis: 14, 14
- Arginine and proline metabolism: 14, 11
- Pentose phosphate pathway: 13, 17
- Folate biosynthesis: 13, 7
- Glycine, serine and threonine metabolism: 12, 12
- Alanine, aspartate and glutamate metabolism: 12, 17
- Porphyrin and chlorophyll metabolism: 11, 13
- Nicotinate and nicotinamide metabolism: 10, 12
- Terpenoid backbone biosynthesis: 10, 8
- Amino sugar and nucleotide sugar metabolism: 9, 7
- Thiamine metabolism: 8, 6
- Pantothenate and CoA biosynthesis: 8, 6
- Glycerophospholipid metabolism: 8, 7
- Drug metabolism - other enzymes: 7, 6
- Peptidoglycan biosynthesis: 7, 11
- Selenocompound metabolism: 6, 15
- Phenylalanine metabolism: 6, 10
- Vitamin B6 metabolism: 5, 4
- Galactose metabolism: 5, 7
- Glycerolipid metabolism: 5, 8
- Chloroalkane and chloroalkene degradation: 5, 2
- Pyruvate metabolism: 4, 4
- Propanoate metabolism: 4, 4
- Riboflavin metabolism: 4, 3
- Fructose and mannose metabolism: 4, 4
- Tyrosine metabolism: 4, 4
- Lysine biosynthesis: 4, 8
- Aminobenzoate degradation: 4, 4
- Limonene and pinene degradation: 4, 1
- Valine, leucine and isoleucine biosynthesis: 4, 3
- Valine, leucine and isoleucine degradation: 4, 3
- Carbon fixation in photosynthetic organisms: 3, 3
- Nitrogen metabolism: 3, 5
- Citrate cycle (TCA cycle): 3, 4
- D-Glutamine and D-glutamate metabolism: 3, 3
- Methane metabolism: 3, 3
- Glyoxylate and dicarboxylate metabolism: 3, 3
- Streptomycin biosynthesis: 3, 3
- Inositol phosphate metabolism: 3, 1
- Taurine and hypotaurine metabolism: 2, 2
- D-Alanine metabolism: 2, 4
- Sphingolipid metabolism: 2, 2
- Tryptophan metabolism: 2, 3
- Cyanoamino acid metabolism: 2, 2
- molybdenum cofactor biosynthesis: 2, 3
- Ubiquinone and other terpenoid-quinone biosynthesis: 2, 3
- Pentose and glucuronate interconversions: 2, 2
- Sulfur metabolism: 2, 1
- Biotin metabolism: 2, 2
- Butanoate metabolism: 2, 2
- Naphthalene degradation: 2, 1
- Fatty Acid Degradation: 2, 2
- Glutathione metabolism: 2, 1
- Zeatin biosynthesis: 1, 1
- Biosynthesis of ansamycins: 1, 1
- N-Glycan biosynthesis: 1, 2
- lactose degradation II: 1, 1
- glycerol degradation V: 1, 1
- Steroid hormone biosynthesis: 1, 1
- Butirosin and neomycin biosynthesis: 1, 1
- Ascorbate and aldarate metabolism: 1, 4
- Styrene degradation: 1, 2
- Phenylpropanoid biosynthesis: 1, 2
- Caprolactam degradation: 1, 1
- Synthesis and degradation of ketone bodies: 1, 1
- enterobacterial common antigen biosynthesis: 1, 1
- cyanate degradation: 1, 1
- Chlorocyclohexane and chlorobenzene degradation: 1, 1
- ribose phosphorylation: 1, 1
- Histidine metabolism: 1, 1
- Nitrotoluene degradation: 1, 1
- Glycosphingolipid biosynthesis - ganglio series: 1, 1
- superpathway of seleno-compound metabolism: 1, 2
- Penicillin and cephalosporin biosynthesis: 1, 1
- Fatty acid elongation: 1, 1
- superpathway of indole-3-acetate conjugate biosynthesis: 1, 0
- Biosynthesis of 12-, 14- and 16-membered macrolides: 1, 0
- lovastatin biosynthesis: 1, 0
- Steroid biosynthesis: 1, 0
- 6'-dechloromelleolide F biosynthesis: 1, 0
- archaetidylserine and archaetidylethanolamine biosynthesis: 1, 0
- hydrogen sulfide biosynthesis II (mammalian): 1, 0
- sulfide oxidation IV (metazoa): 1, 0
- sulfur oxidation II (Fe+3-dependent): 1, 0
- superpathway of coenzyme A biosynthesis III (mammals): 1, 0
- superpathway of chorismate metabolism: 1, 0
- Metabolism of xenobiotics by cytochrome P450: 1, 0
- 1,3-propanediol biosynthesis (engineered): 1, 0
- hydrogen production I: 1, 0

Biomass reaction Biomass Reaction: 0.4 Protein biosynthesis + 0.15 RNA transcription + 0.05 DNA replication + 0.05 Lipid + 0.2 Cofactor Pool + 20 H2O + 20 ATP => Biomass + 20 ADP + 20 Phosphate